Carbon metabolism in an organism or community that the file does not name
Subsystem of model_acidophilus_test (BioSystemsUM/biomeneco), a genome-scale metabolic model of an organism or community that the file does not name. It holds 3 reactions.

- ATP + Glycerone <-> ADP + Glycerone phosphate in the inside. ATP + Glycerone <=> ADP + Glycerone phosphate (EC 2.7.1.29), no gene assigned.
- D-Glycerate + ATP <-> 2-Phospho-D-glycerate + ADP in the inside. D-Glycerate + ATP <=> 2-Phospho-D-glycerate + ADP (EC 2.7.1.165), no gene assigned.
- D-Glycerate + ATP <-> ADP + 3-Phospho-D-glycerate in the inside. ATP + D-Glycerate <=> ADP + 3-Phospho-D-glycerate (EC 2.7.1.31), no gene assigned.